A KEGG organism pathway
Organism: Hoeflea alexandrii (Prokaryotes > Bacteria > Alphaproteobacteria > Hoeflea)
Genes are placed on KEGG's reference pathway by orthology. The organism may not use every step.
Only part of this genome's gene assignments is listed here. (part 3 of 4)

Further reactions:
  Cobyrinate <=> Cob(II)yrinate a,c diamide. Cobyrinate + 2 L-Glutamine + 2 ATP + 2 H2O <=> Cob(II)yrinate a,c diamide + 2 L-Glutamate + 2 ADP + 2 Orthophosphate (R05815, EC 6.3.5.11). Catalysed by cobyrinic acid a,c-diamide synthase: ABWH89_10590.
  (5S,6S)-6-Amino-5-hydroxycyclohexa-1,3-diene-1-carboxylate <=> (1R,6S)-6-Amino-5-oxocyclohex-2-ene-1-carboxylate (R09707, EC 5.3.3.17). Catalysed by trans-2,3-dihydro-3-hydroxyanthranilate isomerase: ABWH89_18320.
  Glutarate <=> Glutaryl-CoA. Glutarate + Succinyl-CoA <=> Glutaryl-CoA + Succinate (R13035, EC 2.8.3.-). Catalysed by glutaryl-CoA transferase: ABWH89_09675.
  5-Phospho-alpha-D-ribose 1-diphosphate <=> 1-(5-Phospho-D-ribosyl)-ATP. 1-(5-Phospho-D-ribosyl)-ATP + Diphosphate <=> ATP + 5-Phospho-alpha-D-ribose 1-diphosphate (R01071, EC 2.4.2.17). Catalysed by ATP phosphoribosyltransferase: hisG (ABWH89_21480).
  Phosphoribosyl-AMP <=> 5-(5-Phospho-D-ribosylaminoformimino)-1-(5-phosphoribosyl)-imidazole-4-carboxamide. Phosphoribosyl-AMP + H2O <=> 5-(5-Phospho-D-ribosylaminoformimino)-1-(5-phosphoribosyl)-imidazole-4-carboxamide (R04037, EC 3.5.4.19). Catalysed by phosphoribosyl-AMP cyclohydrolase: hisI (ABWH89_14780).
  N-(5'-Phospho-D-1'-ribulosylformimino)-5-amino-1-(5''-phospho-D-ribosyl)-4-imidazolecarboxamide <=> D-erythro-1-(Imidazol-4-yl)glycerol 3-phosphate. N-(5'-Phospho-D-1'-ribulosylformimino)-5-amino-1-(5''-phospho-D-ribosyl)-4-imidazolecarboxamide + L-Glutamine <=> D-erythro-1-(Imidazol-4-yl)glycerol 3-phosphate + 1-(5'-Phosphoribosyl)-5-amino-4-imidazolecarboxamide + L-Glutamate (R04558, EC 4.3.2.10). Catalysed by imidazole glycerol-phosphate synthase subunit HisF: hisF (ABWH89_03215); imidazole glycerol-phosphate synthase subunit HisH: hisH (ABWH89_03225).
  L-Histidinol phosphate <=> L-Histidinol. L-Histidinol phosphate + H2O <=> L-Histidinol + Orthophosphate (R03013, EC 3.1.3.15). Catalysed by histidinol-phosphatase: hisN (ABWH89_07495).
  2-Phosphoglycolate <=> Glycolate. 2-Phosphoglycolate + H2O <=> Glycolate + Orthophosphate (R01334, EC 3.1.3.18). Catalysed by phosphoglycolate phosphatase: ABWH89_13320.
  Glycolate + Oxygen <=> Glyoxylate + Hydrogen peroxide (R00475, EC 1.1.3.15). Catalysed by glycolate dehydrogenase FAD-binding subunit: glcE (ABWH89_21535); glycolate dehydrogenase iron-sulfur subunit: glcF (ABWH89_21525).
  Malonyl-[acp] methyl ester <=> 3-Ketoglutaryl-[acp] methyl ester. Malonyl-[acp] methyl ester + Malonyl-[acyl-carrier protein] <=> 3-Ketoglutaryl-[acp] methyl ester + CO2 + Acyl-carrier protein (R10115, EC 2.3.1.179, 2.3.1.41). Catalysed by 3-oxoacyl-[acyl-carrier-protein] synthase I: fabB; 3-oxoacyl-[acyl-carrier-protein] synthase II: fabF.
  Enoylglutaryl-[acp] methyl ester <=> Glutaryl-[acp] methyl ester. Enoylglutaryl-[acp] methyl ester + NADPH + H+ <=> Glutaryl-[acp] methyl ester + NADP+ (R10118, EC 1.3.1.10). Catalysed by enoyl-[acyl-carrier protein] reductase I: fabI.
  Glutaryl-[acp] methyl ester <=> 3-Ketopimeloyl-[acp] methyl ester. Glutaryl-[acp] methyl ester + Malonyl-[acyl-carrier protein] <=> 3-Ketopimeloyl-[acp] methyl ester + CO2 + Acyl-carrier protein (R10119, EC 2.3.1.179, 2.3.1.41). Catalysed by 3-oxoacyl-[acyl-carrier-protein] synthase I: fabB; 3-oxoacyl-[acyl-carrier-protein] synthase II: fabF.
  Enoylpimeloyl-[acp] methyl ester <=> Pimeloyl-[acyl-carrier protein] methyl ester. Enoylpimeloyl-[acp] methyl ester + NADPH + H+ <=> Pimeloyl-[acyl-carrier protein] methyl ester + NADP+ (R10122, EC 1.3.1.10). Catalysed by enoyl-[acyl-carrier protein] reductase I: fabI.
  GTP <=> 2,5-Diamino-6-(5-phospho-D-ribosylamino)pyrimidin-4(3H)-one. GTP + 4 H2O <=> Formate + 2,5-Diamino-6-(5-phospho-D-ribosylamino)pyrimidin-4(3H)-one + 2 Orthophosphate (R00425, EC 3.5.4.25). Catalysed by 3,4-dihydroxy 2-butanone 4-phosphate synthase / GTP cyclohydrolase II: ribB (ABWH89_19710).
  2,5-Diamino-6-(5-phospho-D-ribosylamino)pyrimidin-4(3H)-one <=> 5-Amino-6-(5'-phosphoribosylamino)uracil. 2,5-Diamino-6-(5-phospho-D-ribosylamino)pyrimidin-4(3H)-one + H2O <=> 5-Amino-6-(5'-phosphoribosylamino)uracil + Ammonia (R03459, EC 3.5.4.26). Catalysed by diaminohydroxyphosphoribosylaminopyrimidine deaminase / 5-amino-6-(5-phosphoribosylamino)uracil reductase: ribD (ABWH89_17465).
  5-Amino-6-(5'-phosphoribosylamino)uracil <=> 5-Amino-6-(5'-phospho-D-ribitylamino)uracil. 5-Amino-6-(5'-phospho-D-ribitylamino)uracil + NADP+ <=> 5-Amino-6-(5'-phosphoribosylamino)uracil + NADPH + H+ (R03458, EC 1.1.1.193). Catalysed by diaminohydroxyphosphoribosylaminopyrimidine deaminase / 5-amino-6-(5-phosphoribosylamino)uracil reductase: ribD.
  D-Ribulose 5-phosphate <=> L-3,4-Dihydroxybutan-2-one 4-phosphate. D-Ribulose 5-phosphate <=> L-3,4-Dihydroxybutan-2-one 4-phosphate + Formate (R07281, EC 4.1.99.12). Catalysed by 3,4-dihydroxy 2-butanone 4-phosphate synthase / GTP cyclohydrolase II: ribB.
  4-Hydroxybenzoate + all-trans-Polyprenyl diphosphate <=> 4-Hydroxy-3-polyprenylbenzoate. all-trans-Polyprenyl diphosphate + 4-Hydroxybenzoate <=> 4-Hydroxy-3-polyprenylbenzoate + Diphosphate (R05000, EC 2.5.1.39). Catalysed by 4-hydroxybenzoate polyprenyltransferase: ubiA (ABWH89_19805).
  2-Polyprenyl-6-hydroxyphenol <=> 2-Polyprenyl-6-methoxyphenol. 2-Polyprenyl-6-hydroxyphenol + S-Adenosyl-L-methionine <=> 2-Polyprenyl-6-methoxyphenol + S-Adenosyl-L-homocysteine (R08769, EC 2.1.1.222). Catalysed by 2-polyprenyl-6-hydroxyphenyl methylase / 3-demethylubiquinone-9 3-methyltransferase: ubiG (ABWH89_05520).
  3-Demethylubiquinol <=> Ubiquinol. S-Adenosyl-L-methionine + 3-Demethylubiquinol <=> S-Adenosyl-L-homocysteine + Ubiquinol (R12657, EC 2.1.1.64). Catalysed by 2-polyprenyl-6-hydroxyphenyl methylase / 3-demethylubiquinone-9 3-methyltransferase: ubiG.
  D-Xylulose <=> D-Xylulose 5-phosphate. ATP + D-Xylulose <=> ADP + D-Xylulose 5-phosphate (R01639, EC 2.7.1.17). Catalysed by xylulokinase: xylB (ABWH89_07090).
  L-Homoserine <=> O-Succinyl-L-homoserine. Succinyl-CoA + L-Homoserine <=> CoA + O-Succinyl-L-homoserine (R01777, EC 2.3.1.46). Catalysed by homoserine O-succinyltransferase/O-acetyltransferase: metA (ABWH89_04710).
  Coproporphyrin III <=> Fe-coproporphyrin III. Fe-coproporphyrin III + 2 H+ <=> Coproporphyrin III + Fe2+ (R11329, EC 4.99.1.9). Catalysed by protoporphyrin/coproporphyrin ferrochelatase: hemH.
  L-Tryptophan <=> L-Formylkynurenine. L-Tryptophan + Oxygen <=> L-Formylkynurenine (R00678, EC 1.13.11.11). Catalysed by tryptophan 2,3-dioxygenase: kynA (ABWH89_12845).
  Quinolinate <=> Nicotinate D-ribonucleotide. Nicotinate D-ribonucleotide + Diphosphate + CO2 <=> Quinolinate + 5-Phospho-alpha-D-ribose 1-diphosphate (R03348, EC 2.4.2.19). Catalysed by nicotinate-nucleotide pyrophosphorylase (carboxylating): nadC (ABWH89_11430).
  (Z)-But-2-ene-1,2,3-tricarboxylate <=> (2S,3R)-3-Hydroxybutane-1,2,3-tricarboxylate. (2S,3R)-3-Hydroxybutane-1,2,3-tricarboxylate <=> (Z)-But-2-ene-1,2,3-tricarboxylate + H2O (R04425, EC 4.2.1.99). Catalysed by aconitate hydratase A / 2-methylisocitrate dehydratase: acnA.
  (2S,3R)-3-Hydroxybutane-1,2,3-tricarboxylate <=> Succinate. (2S,3R)-3-Hydroxybutane-1,2,3-tricarboxylate <=> Pyruvate + Succinate (R00409, EC 4.1.3.30). Catalysed by isocitrate/methylisocitrate lyase: aceA (ABWH89_22710).
  4-Methyl-2-oxopentanoate + Thiamin diphosphate <=> 3-Methyl-1-hydroxybutyl-ThPP + CO2 (R07601, EC 1.2.4.4). Catalysed by 2-oxoisovalerate dehydrogenase E1 component: pdhA (ABWH89_19440).
  3-Methyl-1-hydroxybutyl-ThPP + Enzyme N6-(lipoyl)lysine <=> [Dihydrolipoyllysine-residue (2-methylpropanoyl)transferase] S-(3-methylbutanoyl)dihydrolipoyllysine + Thiamin diphosphate (R07602, EC 1.2.4.4). Catalysed by 2-oxoisovalerate dehydrogenase E1 component: pdhA.
  Enzyme N6-(dihydrolipoyl)lysine <=> Enzyme N6-(lipoyl)lysine. Enzyme N6-(dihydrolipoyl)lysine + NAD+ <=> Enzyme N6-(lipoyl)lysine + NADH + H+ (R07618, EC 1.8.1.4). Catalysed by dihydrolipoyl dehydrogenase: lpdA.
  Glycine <=> 5-Aminolevulinate. Succinyl-CoA + Glycine <=> 5-Aminolevulinate + CoA + CO2 (R00830, EC 2.3.1.37). Catalysed by 5-aminolevulinate synthase: hemA (ABWH89_15420), hemA (ABWH89_19175).
  N-Acetyl-L-citrulline <=> L-Citrulline. N-Acetyl-L-citrulline + H2O <=> Acetate + L-Citrulline (R09107, EC 3.5.1.16). Catalysed by acetylornithine deacetylase: argE.
  Indoleglycerol phosphate <=> Indole. Indoleglycerol phosphate <=> Indole + D-Glyceraldehyde 3-phosphate (R02340, EC 4.2.1.20). Catalysed by tryptophan synthase alpha chain: trpA (ABWH89_03105); tryptophan synthase beta chain: trpB (ABWH89_03100).
  Nitrous oxide <=> Nitrogen. Nitrogen + 2 Ferricytochrome c + H2O <=> Nitrous oxide + 2 Ferrocytochrome c + 2 H+ (R02804, EC 1.7.2.4). Catalysed by nitrous-oxide reductase: nosZ (ABWH89_06530).
  Acetate <=> Acetyl-CoA. ATP + Acetate + CoA <=> AMP + Diphosphate + Acetyl-CoA (R00235, EC 6.2.1.1). Catalysed by acetyl-CoA synthetase: ABWH89_05440.
  O-Phospho-4-hydroxy-L-threonine <=> 2-Amino-3-oxo-4-phosphonooxybutyrate. O-Phospho-4-hydroxy-L-threonine + NAD+ <=> 2-Amino-3-oxo-4-phosphonooxybutyrate + NADH + H+ (R05681, EC 1.1.1.262). Catalysed by 4-hydroxythreonine-4-phosphate dehydrogenase: pdxA (ABWH89_17845).
  2-Amino-3-oxo-4-phosphonooxybutyrate <=> 3-Amino-2-oxopropyl phosphate. 2-Amino-3-oxo-4-phosphonooxybutyrate <=> 3-Amino-2-oxopropyl phosphate + CO2 (R07406, EC 1.1.1.262). Catalysed by 4-hydroxythreonine-4-phosphate dehydrogenase: pdxA.
  Pyridoxine phosphate <=> Pyridoxal phosphate. Pyridoxine phosphate + Oxygen <=> Hydrogen peroxide + Pyridoxal phosphate (R00278, EC 1.4.3.5). Catalysed by pyridoxamine 5'-phosphate oxidase: pdxH (ABWH89_19675).
  IMP <=> Inosine. IMP + H2O <=> Inosine + Orthophosphate (R01126, EC 3.1.3.5). Catalysed by 5'/3'-nucleotidase: surE.
  AMP <=> Adenosine. AMP + H2O <=> Adenosine + Orthophosphate (R00183, EC 3.1.3.5). Catalysed by 5'/3'-nucleotidase: surE.
  Hypoxanthine <=> Xanthine. Hypoxanthine + NAD+ + H2O <=> Xanthine + NADH + H+ (R01768, EC 1.17.1.4). Catalysed by xanthine dehydrogenase YagT iron-sulfur-binding subunit: ABWH89_15485.
  Thiamin monophosphate <=> Thiamine. Thiamin monophosphate + H2O <=> Thiamine + Orthophosphate (R02135, EC 3.1.3.100). Catalysed by ribosome biogenesis GTPase / thiamine phosphate phosphatase: rsgA (ABWH89_08715).
  2-trans,6-trans-Farnesal <=> Farnesoic acid. 2-trans,6-trans-Farnesal + NAD+ + H2O <=> Farnesoic acid + NADH + H+ (R08146, EC 1.2.1.3). Catalysed by aldehyde dehydrogenase (NAD+): ABWH89_02440.
  Uracil <=> 5,6-Dihydrouracil. 5,6-Dihydrouracil + NAD+ <=> Uracil + NADH + H+ (R00977, EC 1.3.1.1). Catalysed by dihydropyrimidine dehydrogenase (NAD+) subunit PreA: preA (ABWH89_08485).
  Thymine <=> (R)-5,6-Dihydrothymine. (R)-5,6-Dihydrothymine + NAD+ <=> Thymine + NADH + H+ (R11026, EC 1.3.1.1). Catalysed by dihydropyrimidine dehydrogenase (NAD+) subunit PreA: preA.
  Orotidine 5'-phosphate <=> UMP. Orotidine 5'-phosphate <=> UMP + CO2 (R00965, EC 4.1.1.23). Catalysed by orotidine-5'-phosphate decarboxylase: pyrF (ABWH89_02895).
  Isocitrate <=> Glyoxylate. Isocitrate <=> Succinate + Glyoxylate (R00479, EC 4.1.3.1). Catalysed by isocitrate/methylisocitrate lyase: aceA.
  5-Hydroxyisourate <=> 5-Hydroxy-2-oxo-4-ureido-2,5-dihydro-1H-imidazole-5-carboxylate. 5-Hydroxyisourate + H2O <=> 5-Hydroxy-2-oxo-4-ureido-2,5-dihydro-1H-imidazole-5-carboxylate (R06601, EC 3.5.2.17). Catalysed by 5-hydroxyisourate hydrolase: uraH (ABWH89_20065).
  (S)-Allantoin <=> Allantoate. (S)-Allantoin + H2O <=> Allantoate (R02425, EC 3.5.2.5). Catalysed by allantoinase: puuE (ABWH89_20080).
  Allantoate <=> Urea. Allantoate + H2O <=> (S)-Ureidoglycolate + Urea (R02422, EC 3.5.3.4). Catalysed by allantoicase: alc (ABWH89_22420).
  1-Hydroxy-1,2-dihydrolycopene <=> 3,4-Dehydrorhodopin. 1-Hydroxy-1,2-dihydrolycopene + Acceptor <=> 3,4-Dehydrorhodopin + Reduced acceptor (R07520, EC 1.3.99.27). Catalysed by 1-hydroxycarotenoid 3,4-desaturase: crtD (ABWH89_19250).
  Rhodovibrin <=> Hydroxyspirilloxanthin (R07523, EC 1.3.99.27). Catalysed by 1-hydroxycarotenoid 3,4-desaturase: crtD.
  Indoleglycerol phosphate <=> L-Tryptophan. L-Serine + Indoleglycerol phosphate <=> L-Tryptophan + D-Glyceraldehyde 3-phosphate + H2O (R02722, EC 4.2.1.20). Catalysed by tryptophan synthase alpha chain: trpA; tryptophan synthase beta chain: trpB.
  L-Arginine <=> L-Ornithine + Urea. L-Arginine + H2O <=> L-Ornithine + Urea (R00551, EC 3.5.3.1). Catalysed by arginase: rocF (ABWH89_22400).
  D-Glucuronate <=> D-Fructuronate (R01482, EC 5.3.1.12). Catalysed by glucuronate isomerase: uxaC (ABWH89_08225).
  Homogentisate <=> 4-Maleylacetoacetate. Homogentisate + Oxygen <=> 4-Maleylacetoacetate (R02519, EC 1.13.11.5). Catalysed by homogentisate 1,2-dioxygenase: hmgA (ABWH89_15115).
  4-Maleylacetoacetate <=> 4-Fumarylacetoacetate (R03181, EC 5.2.1.2). Catalysed by maleylacetoacetate isomerase: maiA (ABWH89_15145).
  Iminoaspartate <=> Quinolinate. Quinolinate + 2 H2O + Orthophosphate <=> Iminoaspartate + Glycerone phosphate (R04292, EC 2.5.1.72). Catalysed by quinolinate synthase: nadA (ABWH89_11420).
  3-Oxopropanoate <=> Acetyl-CoA. 3-Oxopropanoate + CoA + NAD+ <=> Acetyl-CoA + CO2 + NADH + H+ (R00705, EC 1.2.1.18, 1.2.1.27). Catalysed by malonate-semialdehyde dehydrogenase (acetylating) / methylmalonate-semialdehyde dehydrogenase: ABWH89_15085.
  3-Oxopropanoate <=> Acetyl-CoA. 3-Oxopropanoate + CoA + NADP+ <=> Acetyl-CoA + CO2 + NADPH + H+ (R00706, EC 1.2.1.18). Catalysed by malonate-semialdehyde dehydrogenase (acetylating) / methylmalonate-semialdehyde dehydrogenase: ABWH89_15085.
  O-Phospho-L-homoserine <=> L-Threonine. O-Phospho-L-homoserine + H2O <=> L-Threonine + Orthophosphate (R01466, EC 4.2.3.1). Catalysed by threonine synthase: thrC (ABWH89_19545).
  3,4-Dihydroxyphenylacetate <=> 2-Hydroxy-5-carboxymethylmuconate semialdehyde. 3,4-Dihydroxyphenylacetate + Oxygen <=> 2-Hydroxy-5-carboxymethylmuconate semialdehyde (R03303, EC 1.13.11.15). Catalysed by 3,4-dihydroxyphenylacetate 2,3-dioxygenase: hpaD (ABWH89_06280).
  2-Hydroxy-5-carboxymethylmuconate semialdehyde <=> 5-Carboxymethyl-2-hydroxymuconate. 2-Hydroxy-5-carboxymethylmuconate semialdehyde + NAD+ + H2O <=> 5-Carboxymethyl-2-hydroxymuconate + NADH + H+ (R04418, EC 1.2.1.60). Catalysed by 5-carboxymethyl-2-hydroxymuconic-semialdehyde dehydrogenase: hpaE (ABWH89_06285).
  D-Galacturonate <=> D-Tagaturonate (R01983, EC 5.3.1.12). Catalysed by glucuronate isomerase: uxaC.
  Acetoacetate <=> (R)-3-Hydroxybutanoate. (R)-3-Hydroxybutanoate + NAD+ <=> Acetoacetate + NADH + H+ (R01361, EC 1.1.1.30). Catalysed by 3-hydroxybutyrate dehydrogenase: ABWH89_19980.
  GTP <=> (8S)-3',8-Cyclo-7,8-dihydroguanosine 5'-triphosphate. GTP + S-Adenosyl-L-methionine + Reduced acceptor <=> (8S)-3',8-Cyclo-7,8-dihydroguanosine 5'-triphosphate + 5'-Deoxyadenosine + L-Methionine + Acceptor (R09394, EC 4.1.99.22). Catalysed by GTP 3',8-cyclase: moaA (ABWH89_13045).
  (8S)-3',8-Cyclo-7,8-dihydroguanosine 5'-triphosphate <=> Precursor Z. (8S)-3',8-Cyclo-7,8-dihydroguanosine 5'-triphosphate + H2O <=> Precursor Z + Diphosphate (R11372, EC 4.6.1.17). Catalysed by cyclic pyranopterin monophosphate synthase: moaC (ABWH89_15920).
  Molybdopterin <=> Adenylated molybdopterin. ATP + Molybdopterin <=> Diphosphate + Adenylated molybdopterin (R09726, EC 2.7.7.75). Catalysed by molybdopterin adenylyltransferase: mog (ABWH89_19375).
  3-Aminopropanal <=> beta-Alanine. 3-Aminopropanal + NAD+ + H2O <=> beta-Alanine + NADH + H+ (R00904, EC 1.2.1.3). Catalysed by aldehyde dehydrogenase (NAD+): ABWH89_02440.
  Agmatine <=> Putrescine. Agmatine + H2O <=> Putrescine + Urea (R01157, EC 3.5.3.11). Catalysed by agmatinase: speB (ABWH89_17295).
  N4-Acetylaminobutanal <=> 4-Acetamidobutanoate. N4-Acetylaminobutanal + NAD+ + H2O <=> 4-Acetamidobutanoate + NADH + H+ (R05050, EC 1.2.1.3). Catalysed by aldehyde dehydrogenase (NAD+): ABWH89_02440.
  D-Arabinose 5-phosphate <=> 3-Deoxy-D-manno-octulosonate 8-phosphate. 3-Deoxy-D-manno-octulosonate 8-phosphate + Orthophosphate <=> Phosphoenolpyruvate + D-Arabinose 5-phosphate + H2O (R03254, EC 2.5.1.55). Catalysed by 2-dehydro-3-deoxyphosphooctonate aldolase (KDO 8-P synthase): kdsA (ABWH89_15855).
  6-Phospho-D-gluconate <=> 2-Dehydro-3-deoxy-6-phospho-D-gluconate. 6-Phospho-D-gluconate <=> 2-Dehydro-3-deoxy-6-phospho-D-gluconate + H2O (R02036, EC 4.2.1.12). Catalysed by phosphogluconate dehydratase: edd (ABWH89_22765).
  Sulfate <=> Adenylyl sulfate. ATP + Sulfate <=> Diphosphate + Adenylyl sulfate (R00529, EC 2.7.7.4). Catalysed by sulfate adenylyltransferase subunit 1: cysN (ABWH89_19025); sulfate adenylyltransferase subunit 2: cysD (ABWH89_19020).
  (R)-2-Methylmalate <=> 2-Methylmaleate. (R)-2-Methylmalate <=> 2-Methylmaleate + H2O (R03896, EC 4.2.1.35). Catalysed by 3-isopropylmalate/(R)-2-methylmalate dehydratase large subunit: leuC; 3-isopropylmalate/(R)-2-methylmalate dehydratase small subunit: leuD, ABWH89_06370.
  2-Methylmaleate <=> D-erythro-3-Methylmalate. 2-Methylmaleate + H2O <=> D-erythro-3-Methylmalate (R03898, EC 4.2.1.35). Catalysed by 3-isopropylmalate/(R)-2-methylmalate dehydratase large subunit: leuC; 3-isopropylmalate/(R)-2-methylmalate dehydratase small subunit: leuD, ABWH89_06370.
  2-Oxo-2,3-dihydrofuran-5-acetate <=> 3-Oxoadipate. 2-Oxo-2,3-dihydrofuran-5-acetate + H2O <=> 3-Oxoadipate (R02991, EC 3.1.1.24). Catalysed by 3-oxoadipate enol-lactonase: pcaD (ABWH89_07100).
  2,5-Dioxopentanoate <=> 2-Oxoglutarate. 2,5-Dioxopentanoate + NADP+ + H2O <=> 2-Oxoglutarate + NADPH + H+ (R00264, EC 1.2.1.3). Catalysed by aldehyde dehydrogenase (NAD+): ABWH89_02440.
  (S)-1-Pyrroline-5-carboxylate <=> L-Proline. L-Proline + NAD+ <=> (S)-1-Pyrroline-5-carboxylate + NADH + H+ (R01248, EC 1.5.1.2). Catalysed by pyrroline-5-carboxylate reductase: proC.
  3-(Methylthio)propanoate <=> 3-(Methylthio)propanoyl-CoA. ATP + 3-(Methylthio)propanoate + CoA <=> AMP + Diphosphate + 3-(Methylthio)propanoyl-CoA (R10820, EC 6.2.1.44). Catalysed by 3-(methylthio)propionyl---CoA ligase: ABWH89_07685, ABWH89_15975, ABWH89_21250.
  N-Acetylmuramate <=> N-Acetylmuramic acid alpha-1-phosphate. N-Acetylmuramate + ATP <=> N-Acetylmuramic acid alpha-1-phosphate + ADP (R11024, EC 2.7.1.221). Catalysed by N-acetylmuramate 1-kinase: tsaE (ABWH89_03140).
  gamma-L-Glutamyl-L-cysteine <=> Glutathione. ATP + gamma-L-Glutamyl-L-cysteine + Glycine <=> ADP + Orthophosphate + Glutathione (R00497, EC 6.3.2.3). Catalysed by glutathione synthase: gshB (ABWH89_01455).
  Betaine aldehyde <=> Betaine. Betaine aldehyde + NAD+ + H2O <=> Betaine + NADH + 2 H+ (R02565, EC 1.2.1.8). Catalysed by betaine-aldehyde dehydrogenase: betB (ABWH89_18990).
  Betaine aldehyde <=> Betaine. Betaine aldehyde + NADP+ + H2O <=> Betaine + NADPH + 2 H+ (R02566, EC 1.2.1.8). Catalysed by betaine-aldehyde dehydrogenase: betB.
  Starch <=> D-Glucose 1-phosphate. Starch + Orthophosphate <=> Amylose + D-Glucose 1-phosphate (R02111, EC 2.4.1.1). Catalysed by glycogen debranching enzyme: glgX (ABWH89_07370).
  Hexadecanoic acid <=> Palmitoyl-CoA. ATP + Hexadecanoic acid + CoA <=> AMP + Palmitoyl-CoA + Diphosphate (R01280, EC 6.2.1.3). Catalysed by long-chain-fatty-acid---CoA ligase: ABWH89_00530.
  Ubiquinone + NADH + H+ => Ubiquinol + NAD+. Ubiquinone + NADH + H+ + 4 H+ <=> Ubiquinol + NAD+ + 4 H+ (R11945, EC 7.1.1.2). Catalysed by NADH-quinone oxidoreductase subunit F: nuoF (ABWH89_13980); NADH-quinone oxidoreductase subunit G: nuoG (ABWH89_13990); NADH-quinone oxidoreductase subunit H: nuoH (ABWH89_13995); NADH-quinone oxidoreductase subunit I: nuoI (ABWH89_14000); NADH-quinone oxidoreductase subunit J: ABWH89_14005; NADH-quinone oxidoreductase subunit K: nuoK (ABWH89_14010); NADH-quinone oxidoreductase subunit L: nuoL (ABWH89_14015); NADH-quinone oxidoreductase subunit N: nuoN (ABWH89_14025).
  Thiosulfate <=> Sulfate. Thiosulfate + 5 H2O + 8 Ferricytochrome c <=> 2 Sulfate + 8 Ferrocytochrome c + 10 H+ (R10151). Catalysed by L-cysteine S-thiosulfotransferase: soxA (ABWH89_12455); L-cysteine S-thiosulfotransferase: soxX (ABWH89_12440); sulfane dehydrogenase subunit SoxC: soxC (ABWH89_12465); sulfur-oxidizing protein SoxY: soxY (ABWH89_12445); sulfur-oxidizing protein SoxZ: soxZ (ABWH89_12450).
  2-Oxoadipate <=> Glutaryl-CoA. 2-Oxoadipate + CoA + NAD+ <=> Glutaryl-CoA + CO2 + NADH + H+ (R01933, EC 1.2.1.-). Catalysed by dihydrolipoyl dehydrogenase: lpdA; 2-oxoglutarate dehydrogenase E2 component (dihydrolipoamide succinyltransferase): odhB (ABWH89_04150).
  Malonyl-[acyl-carrier protein] + Hexadecanoyl-[acp] <=> 3-Oxostearoyl-[acp]. Hexadecanoyl-[acp] + Malonyl-[acyl-carrier protein] <=> 3-Oxostearoyl-[acp] + Acyl-carrier protein + CO2 (R07762, EC 2.3.1.179, 2.3.1.41). Catalysed by 3-oxoacyl-[acyl-carrier-protein] synthase I: fabB; 3-oxoacyl-[acyl-carrier-protein] synthase II: fabF.
  (2E)-Octadecenoyl-[acp] <=> Octadecanoyl-[acyl-carrier protein]. (2E)-Octadecenoyl-[acp] + NADH + H+ <=> Octadecanoyl-[acyl-carrier protein] + NAD+ (R07765, EC 1.3.1.9). Catalysed by enoyl-[acyl-carrier protein] reductase I: fabI.
  CoA <=> Acyl-carrier protein. CoA + Apo-[acyl-carrier protein] <=> Adenosine 3',5'-bisphosphate + Acyl-carrier protein (R01625, EC 2.7.8.7). Catalysed by holo-[acyl-carrier protein] synthase: acpS (ABWH89_11335).
  Pantetheine 4'-phosphate <=> Dephospho-CoA. Dephospho-CoA + H2O <=> Pantetheine 4'-phosphate + AMP (R03036, EC 3.6.1.9). Catalysed by nucleoside triphosphate diphosphatase: mazG (ABWH89_15720).
  Acetoacetyl-CoA <=> Acetoacetate. ATP + Acetoacetate + CoA <=> AMP + Diphosphate + Acetoacetyl-CoA (R01357, EC 6.2.1.16). Catalysed by acetoacetyl-CoA synthetase: ABWH89_22665.
  3-Oxopropanoate <=> beta-Alanine. L-Alanine + 3-Oxopropanoate <=> Pyruvate + beta-Alanine (R00907, EC 2.6.1.18). Catalysed by beta-alanine--pyruvate transaminase: ABWH89_08440.
  2-Chloro-3-oxoadipate <=> 2,5-Dichloro-4-oxohex-2-enedioate. 2,5-Dichloro-4-oxohex-2-enedioate + 2 NADH + 2 H+ <=> 2-Chloro-3-oxoadipate + Hydrochloric acid + 2 NAD+ (R06848, EC 1.3.1.32). Catalysed by maleylacetate reductase: ABWH89_20825.
  L-Glutamate <=> L-Glutamine. L-Glutamine + H2O <=> L-Glutamate + Ammonia (R00256, EC 3.5.1.2, 6.3.5.5). Catalysed by carbamoyl-phosphate synthase large subunit: carB; carbamoyl-phosphate synthase small subunit: carA; phosphoribosylformylglycinamidine synthase subunit PurQ / glutaminase: purQ.
  L-Glutamate <=> D-Glutamate (R00260, EC 5.1.1.3). Catalysed by glutamate racemase: murI (ABWH89_13610).
  2-Oxoglutarate <=> L-Glutamate. 2 L-Glutamate + NADP+ <=> L-Glutamine + 2-Oxoglutarate + NADPH + H+ (R00114, EC 1.4.1.13). Catalysed by glutamate synthase (NADPH) large chain: gltB.
  L-Glutamate <=> (S)-1-Pyrroline-5-carboxylate. (S)-1-Pyrroline-5-carboxylate + NAD+ + 2 H2O <=> L-Glutamate + NADH + H+ (R00707, EC 1.2.1.88). Catalysed by RHH-type transcriptional regulator, proline utilization regulon repressor / proline dehydrogenase / delta 1-pyrroline-5-carboxylate dehydrogenase: putA.
  L-erythro-4-Hydroxyglutamate <=> L-1-Pyrroline-3-hydroxy-5-carboxylate. L-1-Pyrroline-3-hydroxy-5-carboxylate + NAD+ + 2 H2O <=> L-erythro-4-Hydroxyglutamate + NADH + H+ (R04444, EC 1.2.1.88). Catalysed by RHH-type transcriptional regulator, proline utilization regulon repressor / proline dehydrogenase / delta 1-pyrroline-5-carboxylate dehydrogenase: putA.
  L-erythro-4-Hydroxyglutamate <=> L-1-Pyrroline-3-hydroxy-5-carboxylate. L-1-Pyrroline-3-hydroxy-5-carboxylate + NADP+ + 2 H2O <=> L-erythro-4-Hydroxyglutamate + NADPH + H+ (R04445, EC 1.2.1.88). Catalysed by RHH-type transcriptional regulator, proline utilization regulon repressor / proline dehydrogenase / delta 1-pyrroline-5-carboxylate dehydrogenase: putA.
  L-erythro-4-Hydroxyglutamate <=> L-4-Hydroxyglutamate semialdehyde. L-erythro-4-Hydroxyglutamate + NADH + H+ <=> L-4-Hydroxyglutamate semialdehyde + NAD+ + H2O (R05051, EC 1.2.1.88). Catalysed by RHH-type transcriptional regulator, proline utilization regulon repressor / proline dehydrogenase / delta 1-pyrroline-5-carboxylate dehydrogenase: putA.
  Glyoxylate <=> Glycolate. Glycolate + Acceptor <=> Glyoxylate + Reduced acceptor (R00476, EC 1.1.99.14). Catalysed by glycolate dehydrogenase FAD-binding subunit: glcE; glycolate dehydrogenase iron-sulfur subunit: glcF.
  Pyridoxine <=> Pyridoxine phosphate. ATP + Pyridoxine <=> ADP + Pyridoxine phosphate (R01909, EC 2.7.1.35). Catalysed by pyridoxine kinase: pdxY (ABWH89_03455).
  alpha-Aminopropiononitrile <=> Alanine. alpha-Aminopropiononitrile + 2 H2O <=> Alanine + Ammonia (R03542, EC 3.5.5.1). Catalysed by nitrilase: ABWH89_13275.
  gamma-Amino-gamma-cyanobutanoate <=> Glutamate. gamma-Amino-gamma-cyanobutanoate + 2 H2O <=> Glutamate + Ammonia (R01887, EC 3.5.5.1). Catalysed by nitrilase: ABWH89_13275.
  Acetate <=> Acetyl adenylate. ATP + Acetate <=> Diphosphate + Acetyl adenylate (R00316, EC 6.2.1.1). Catalysed by acetyl-CoA synthetase: ABWH89_05440.
  Acetyl adenylate <=> Acetyl-CoA. Acetyl adenylate + CoA <=> AMP + Acetyl-CoA (R00236, EC 6.2.1.1). Catalysed by acetyl-CoA synthetase: ABWH89_05440.
  Acetaldehyde <=> Acetate. Acetaldehyde + NAD+ + H2O <=> Acetate + NADH + H+ (R00710, EC 1.2.1.3). Catalysed by aldehyde dehydrogenase (NAD+): ABWH89_02440.
  Methylphosphonate <=> alpha-D-Ribose 1-methylphosphonate 5-triphosphate. ATP + Methylphosphonate <=> alpha-D-Ribose 1-methylphosphonate 5-triphosphate + Adenine (R10185, EC 2.7.8.37). Catalysed by alpha-D-ribose 1-methylphosphonate 5-triphosphate synthase subunit PhnL: phnL (ABWH89_12545); alpha-D-ribose 1-methylphosphonate 5-triphosphate synthase subunit PhnH: phnH (ABWH89_12525); alpha-D-ribose 1-methylphosphonate 5-triphosphate synthase subunit PhnG: phnG (ABWH89_12520).
  alpha-D-Ribose 1-methylphosphonate 5-triphosphate <=> alpha-D-Ribose 1-methylphosphonate 5-phosphate. alpha-D-Ribose 1-methylphosphonate 5-triphosphate + H2O <=> alpha-D-Ribose 1-methylphosphonate 5-phosphate + Diphosphate (R10186, EC 3.6.1.63). Catalysed by alpha-D-ribose 1-methylphosphonate 5-triphosphate diphosphatase: ABWH89_12585.
  D-Ribose 1,5-bisphosphate <=> 5-Phospho-alpha-D-ribose 1-diphosphate. D-Ribose 1,5-bisphosphate + ATP <=> 5-Phospho-alpha-D-ribose 1-diphosphate + ADP (R06836, EC 2.7.4.23). Catalysed by ribose 1,5-bisphosphokinase: phnN (ABWH89_12590).
  (S)-Lactate <=> Lactoyl-CoA. Lactoyl-CoA + Propanoate <=> (S)-Lactate + Propanoyl-CoA (R01449, EC 2.8.3.1). Catalysed by propionate CoA-transferase: ABWH89_20485.
  Pyruvate <=> Acetyl-CoA. Pyruvate + CoA + NAD+ <=> Acetyl-CoA + CO2 + NADH + H+ (R00209, EC 1.2.1.104). Catalysed by pyruvate dehydrogenase E1 component subunit alpha: pdhA (ABWH89_15830); dihydrolipoyl dehydrogenase: lpdA.
  Pyruvate <=> (S)-Lactate. (S)-Lactate + NAD+ <=> Pyruvate + NADH + H+ (R00703, EC 1.1.1.27). Catalysed by L-lactate dehydrogenase: ABWH89_13105.
  Pyruvate <=> Mercaptopyruvate. Mercaptopyruvate + Thioredoxin <=> Hydrogen sulfide + Pyruvate + Thioredoxin disulfide (R03105, EC 2.8.1.2). Catalysed by thiosulfate/3-mercaptopyruvate sulfurtransferase: sseA (ABWH89_14295).
  Sulfoacetaldehyde <=> Acetyl phosphate. Sulfoacetaldehyde + Orthophosphate <=> Acetyl phosphate + Sulfite (R05651, EC 2.3.3.15). Catalysed by sulfoacetaldehyde acetyltransferase: xsc (ABWH89_03040).
  2-Oxoglutarate <=> Succinyl-CoA. 2-Oxoglutarate + CoA + NAD+ <=> Succinyl-CoA + CO2 + NADH + H+ (R08549, EC 1.2.1.105). Catalysed by dihydrolipoyl dehydrogenase: lpdA; 2-oxoglutarate dehydrogenase E2 component (dihydrolipoamide succinyltransferase): odhB.
  D-Glutamate <=> D-Glutamine. D-Glutamine + H2O <=> D-Glutamate + Ammonia (R01579, EC 3.5.1.2). Catalysed by phosphoribosylformylglycinamidine synthase subunit PurQ / glutaminase: purQ.
  (S)-Methylmalonate semialdehyde <=> Propanoyl-CoA. (S)-Methylmalonate semialdehyde + CoA + NAD+ <=> Propanoyl-CoA + CO2 + NADH + H+ (R00935, EC 1.2.1.27). Catalysed by malonate-semialdehyde dehydrogenase (acetylating) / methylmalonate-semialdehyde dehydrogenase: ABWH89_15085.
  (S)-Methylmalonate semialdehyde <=> Methylmalonate. (S)-Methylmalonate semialdehyde + NAD+ + H2O <=> Methylmalonate + NADH + H+ (R03869, EC 1.2.1.3). Catalysed by aldehyde dehydrogenase (NAD+): ABWH89_02440.
  (S)-Methylmalonate semialdehyde <=> L-3-Aminoisobutanoate. L-Alanine + (S)-Methylmalonate semialdehyde <=> Pyruvate + L-3-Aminoisobutanoate (R04187, EC 2.6.1.18). Catalysed by beta-alanine--pyruvate transaminase: ABWH89_08440.
  2-Phenylacetamide <=> Phenylacetic acid. 2-Phenylacetamide + H2O <=> Phenylacetic acid + Ammonia (R02540, EC 3.5.1.4). Catalysed by amidase: ABWH89_02950.
  Itaconate <=> Itaconyl-CoA. ATP + Itaconate + CoA <=> ADP + Orthophosphate + Itaconyl-CoA (R02404, EC 6.2.1.5). Catalysed by succinyl-CoA synthetase alpha subunit: sucD; succinyl-CoA synthetase beta subunit: sucC.
  2-Deoxy-5-keto-D-gluconic acid 6-phosphate <=> 2-Deoxy-5-keto-D-gluconic acid. 2-Deoxy-5-keto-D-gluconic acid + ATP <=> 2-Deoxy-5-keto-D-gluconic acid 6-phosphate + ADP (R05661, EC 2.7.1.92). Catalysed by 5-dehydro-2-deoxygluconokinase: iolC (ABWH89_13230).
  GTP <=> GMP. GTP + H2O <=> GMP + Diphosphate (R00426, EC 3.6.1.9). Catalysed by nucleoside triphosphate diphosphatase: mazG.
  Guanine <=> GMP. GMP + Diphosphate <=> Guanine + 5-Phospho-alpha-D-ribose 1-diphosphate (R01229, EC 2.4.2.22, 2.4.2.8). Catalysed by hypoxanthine phosphoribosyltransferase: hpt (ABWH89_05325); xanthine phosphoribosyltransferase: gpt (ABWH89_14200).
  Xanthine <=> Xanthosine 5'-phosphate. Xanthosine 5'-phosphate + Diphosphate <=> Xanthine + 5-Phospho-alpha-D-ribose 1-diphosphate (R02142, EC 2.4.2.22, 2.4.2.8). Catalysed by hypoxanthine phosphoribosyltransferase: hpt; xanthine phosphoribosyltransferase: gpt.
  Xanthosine 5'-phosphate <=> Xanthosine. Xanthosine 5'-phosphate + H2O <=> Xanthosine + Orthophosphate (R02719, EC 3.1.3.5). Catalysed by 5'/3'-nucleotidase: surE.
  Deoxyguanosine <=> dGMP. dGMP + H2O <=> Deoxyguanosine + Orthophosphate (R01968, EC 3.1.3.5, 3.1.3.89). Catalysed by 5'/3'-nucleotidase: surE; 5'-nucleotidase: ABWH89_11475.
  Tetrahydrofolate <=> 10-Formyltetrahydrofolate. 10-Formyltetrahydrofolate + H2O <=> Formate + Tetrahydrofolate (R00944, EC 3.5.1.10). Catalysed by formyltetrahydrofolate deformylase: purU (ABWH89_21205).
  Tetrahydrofolate <=> 10-Formyltetrahydrofolate. L-Methionyl-tRNA + 10-Formyltetrahydrofolate <=> Tetrahydrofolate + N-Formylmethionyl-tRNA (R03940, EC 2.1.2.9). Catalysed by methionyl-tRNA formyltransferase: fmt (ABWH89_01225).
  Tetrahydrofolate <=> 5,10-Methenyltetrahydrofolate. 5'-Phosphoribosylglycinamide + 5,10-Methenyltetrahydrofolate + H2O <=> 5'-Phosphoribosyl-N-formylglycinamide + Tetrahydrofolate (R04326, EC 2.1.2.2). Catalysed by phosphoribosylglycinamide formyltransferase 1: purN.
  Thiosulfate <=> Sulfite. Thiosulfate + Cyanide ion <=> Sulfite + Thiocyanate (R01931, EC 2.8.1.1). Catalysed by thiosulfate/3-mercaptopyruvate sulfurtransferase: sseA.
  ATP <=> AMP. ATP + H2O <=> AMP + Diphosphate (R00087, EC 3.6.1.9). Catalysed by nucleoside triphosphate diphosphatase: mazG.
  3',5'-Cyclic AMP <=> AMP. 3',5'-Cyclic AMP + H2O <=> AMP (R00191, EC 3.1.4.53). Catalysed by 3',5'-cyclic-AMP phosphodiesterase: ABWH89_12610.
  dAMP <=> Deoxyadenosine. dAMP + H2O <=> Deoxyadenosine + Orthophosphate (R02088, EC 3.1.3.5, 3.1.3.89). Catalysed by 5'/3'-nucleotidase: surE; 5'-nucleotidase: ABWH89_11475.
  Cob(I)yrinate a,c diamide <=> Adenosyl cobyrinate a,c diamide. Cob(I)yrinate a,c diamide + ATP <=> Adenosyl cobyrinate a,c diamide + Triphosphate (R05220, EC 2.5.1.17). Catalysed by cob(I)alamin adenosyltransferase: cobO.
  Hypoxanthine <=> Adenine. Adenine + H2O <=> Hypoxanthine + Ammonia (R01244, EC 3.5.4.2). Catalysed by adenine deaminase: ade (ABWH89_08385).
  IMP <=> Hypoxanthine. IMP + Diphosphate <=> Hypoxanthine + 5-Phospho-alpha-D-ribose 1-diphosphate (R01132, EC 2.4.2.8). Catalysed by hypoxanthine phosphoribosyltransferase: hpt.
  Chloroxanthin <=> Demethylspheroidene (R07534, EC 1.3.99.27). Catalysed by 1-hydroxycarotenoid 3,4-desaturase: crtD.
  Dimethylallyl diphosphate <=> tRNA containing 6-isopentenyladenosine. Dimethylallyl diphosphate + tRNA adenine <=> Diphosphate + tRNA containing 6-isopentenyladenosine (R01122, EC 2.5.1.75). Catalysed by tRNA dimethylallyltransferase: miaA (ABWH89_18570).
  3-Methyl-2-oxobutanoic acid <=> [Dihydrolipoyllysine-residue (2-methylpropanoyl)transferase] S-(2-methylpropanoyl)dihydrolipoyllysine. 3-Methyl-2-oxobutanoic acid + Enzyme N6-(lipoyl)lysine <=> [Dihydrolipoyllysine-residue (2-methylpropanoyl)transferase] S-(2-methylpropanoyl)dihydrolipoyllysine + CO2 (R01701, EC 1.2.4.4). Catalysed by 2-oxoisovalerate dehydrogenase E1 component: pdhA.
  2-Oxobutanoate <=> 2-(alpha-Hydroxypropyl)thiamine diphosphate. 2-Oxobutanoate + Thiamin diphosphate <=> 2-(alpha-Hydroxypropyl)thiamine diphosphate + CO2 (R10996, EC 1.2.4.4). Catalysed by 2-oxoisovalerate dehydrogenase E1 component: pdhA.

This pathway is Metabolic pathways - Hoeflea alexandrii.
KEGG pathway hoax01100
